One subsystem of filtered-Reactions.tbl (DriesClose/Validation-PaRMMoSaHN), a genome-scale metabolic model of an organism or community that the file does not name: 13 reactions and 6 genes.

1. 2-phospho-D-glycerate hydro-lyase (phosphoenolpyruvate-forming), EC 4.2.1.11
   2-Phospho-D-glycerate <=> H2O + Phosphoenolpyruvate  (cytosol)
   Genes: BPNJPA_06610 or BPNJPA_13120

2. ATP:pyruvate 2-O-phosphotransferase, EC 2.7.1.40
   H+ + ADP + Phosphoenolpyruvate => Pyruvate + ATP  (cytosol)
   Genes: BPNJPA_08920

3. pyruvate ferredoxin oxidoreductase, EC 1.2.7.1, 1.2.7.2
   CO2 + H+ + Acetyl-CoA + 2 Reducedferredoxin <=> Pyruvate + CoA + 2 Oxidizedferredoxin  (cytosol)
   Genes: BPNJPA_04440

4. PDH2, EC 1.2.7.1, 1.2.7.2
   Pyruvate + 2 H+ + CoA + FMN => CO2 + Acetyl-CoA + FMNH2  (cytosol)
   Genes: BPNJPA_04440

5. 2-oxobutanoate:ferredoxin 2-oxidoreductase (CoA-propionylating), EC 1.2.7.1, 1.2.7.2
   CoA + 2-Oxobutyrate + 2 Oxidizedferredoxin => CO2 + H+ + Propionyl-CoA + 2 Reducedferredoxin  (cytosol)
   Genes: BPNJPA_01530 or BPNJPA_04975

6. GTP:pyruvate 2-O-phosphotransferase, EC 2.7.1.40
   H+ + Phosphoenolpyruvate + GDP => Pyruvate + GTP  (cytosol)
   Genes: BPNJPA_08920

7. CTP:pyruvate 2-O-phosphotransferase, EC 2.7.1.40
   H+ + Phosphoenolpyruvate + CDP => Pyruvate + CTP  (cytosol)
   Genes: BPNJPA_08920

8. UTP:pyruvate 2-O-phosphotransferase, EC 2.7.1.40
   H+ + UDP + Phosphoenolpyruvate => Pyruvate + UTP  (cytosol)
   Genes: BPNJPA_08920

9. ITP:pyruvate 2-O-phosphotransferase, EC 2.7.1.40
   H+ + Phosphoenolpyruvate + IDP => Pyruvate + ITP  (cytosol)
   Genes: BPNJPA_08920

10. dATP:pyruvate 2-O-phosphotransferase, EC 2.7.1.40
   H+ + Phosphoenolpyruvate + dADP => Pyruvate + dATP  (cytosol)
   Genes: BPNJPA_08920

11. dGTP:pyruvate 2-O-phosphotransferase, EC 2.7.1.40
   H+ + Phosphoenolpyruvate + dGDP => Pyruvate + dGTP  (cytosol)
   Genes: BPNJPA_08920

12. NTP:pyruvate O2-phosphotransferase, EC 2.7.1.40
   H+ + Phosphoenolpyruvate + NDP => Pyruvate + NTP  (cytosol)
   Genes: BPNJPA_08920

13. 3-Phospho-D-erythronate hydro-lyase, EC 4.2.1.11
   3-Phospho-D-erythronate <=> H2O + Phosphoenol-4-deoxy-3-tetrulosonate  (cytosol)
   Genes: BPNJPA_06610 or BPNJPA_13120

Subsystem: Entner-Doudoroff pathway II (non-phosphorylative)